Naphthalene degradation in Streptococcus agalactiae serotype Ia (strain ATCC 27591 / A909 / CDC SS700)
Subsystem of Path2Models BMID000000140256, a genome-scale metabolic model of Streptococcus agalactiae serotype Ia (strain ATCC 27591 / A909 / CDC SS700). It holds 2 reactions and 2 genes.
The model assigns no subsystems; reactions are grouped by the KEGG pathway of their KEGG reaction, so a group may be only a fragment of its pathway. Arrows are two-way because the pipeline did not curate directions.

- H(+) + NADH(2-) + 1-naphthaldehyde ⇌ (1-naphthyl)methanol + NAD(+) in the intracellular. 1-hydroxymethylnaphthalene:NAD+ oxidoreductase (EC 1.1.1.1), encoded by SAK_0086 or SAK_0087. KEGG R06917.
- H(+) + NADH(2-) + 2-naphthaldehyde ⇌ (2-naphthyl)methanol + NAD(+) in the intracellular. (2-naphthyl)methanol:NAD+ oxidoreductase (EC 1.1.1.1, 1.1.1.90), encoded by SAK_0086 or SAK_0087. KEGG R06927.

Genes: SAK_0086, SAK_0087